One subsystem of 119602.564 (emmamglass/PATHGENN), a genome-scale metabolic model of Streptococcus dysgalactiae subsp. equisimilis: 4 reactions and 9 genes.
The model file names no subsystems; reactions are grouped by the subsystem or pathway that their identifiers have in BiGG, VMH, KEGG or MetaCyc, so a group may be only a fragment of its pathway.
The model names genes by KEGG entries, such as suh:SAMSHR1132_05750. These are probably homologs, not this organism's own genes.

reaction | equation | compartment | EC | gene rule | PMID
Phosphoglycolate Phosphatase, Glyoxysomal | 2-Phosphoglycolate + H2O → Glycolate + Phosphate | cytosol | 3.1.3.18 | suh:SAMSHR1132_05750 or sds:SDEG_2154 or orn:DV701_13055 or sagi:MSA_8460 | -
2-Keto-4-Hydroxyglutaric Aldolase | 4-Hydroxy-2-oxoglutarate ⇌ Glyoxalate + Pyruvate | cytosol | 4.1.3.16, 4.1.3.42 | sdq:SDSE167_0712 or sdg:SDE12394_07315 | -
Aminomethyltransferase | NAD + Glycine + Tetrahydrofolate ⇌ 5-10-Methylenetetrahydrofolate + NADH + CO2 + NH3 | cytosol | 1.4.4.2, 1.8.1.4, 2.1.2.10 | sds:SDEG_1246 or sdg:SDE12394_05805 | -
CAT | 2 H2O2 → 2 H2O + O2 | cytosol | 1.11.1.21, 1.11.1.6 | rsa:RSal33209_0845 | -

Genes: suh:SAMSHR1132_05750, sds:SDEG_2154, orn:DV701_13055, sagi:MSA_8460, sdq:SDSE167_0712, sdg:SDE12394_07315, sds:SDEG_1246, sdg:SDE12394_05805, rsa:RSal33209_0845

Subsystem: Glyoxylate and dicarboxylate metabolism